Fatty acid metabolism - Paeniglutamicibacter sp. Y32M11
KEGG pathway paey01212
Organism: Paeniglutamicibacter sp. Y32M11 (Prokaryotes > Bacteria > Actinomycetota > Paeniglutamicibacter)
The steps and any description are KEGG's general ones. This genome's genes are matched to them by orthology.
Class: Pathway map

beta-Oxidation (module M00087, partly present)
(1) Palmitoyl-CoA => trans-Hexadec-2-enoyl-CoA. Palmitoyl-CoA + FAD <=> trans-Hexadec-2-enoyl-CoA + FADH2 (R01279, EC 1.3.3.6). Catalysed by acyl-CoA oxidase: KUF55_09605.
(2) trans-Hexadec-2-enoyl-CoA <=> (S)-3-Hydroxyhexadecanoyl-CoA. Reaction R04738. No gene is listed for this step.
(3) (S)-3-Hydroxyhexadecanoyl-CoA <=> 3-Oxopalmitoyl-CoA. Reaction R04737. No gene is listed for this step.
(4) 3-Oxopalmitoyl-CoA <=> Tetradecanoyl-CoA + Acetyl-CoA. Tetradecanoyl-CoA + Acetyl-CoA <=> CoA + 3-Oxopalmitoyl-CoA (R03991, EC 2.3.1.16). Catalysed by acetyl-CoA acyltransferase: KUF55_07020, KUF55_17805.
(5) Tetradecanoyl-CoA => trans-Tetradec-2-enoyl-CoA. Tetradecanoyl-CoA + FAD <=> trans-Tetradec-2-enoyl-CoA + FADH2 (R03990, EC 1.3.3.6). Catalysed by acyl-CoA oxidase: KUF55_09605.
(6) trans-Tetradec-2-enoyl-CoA <=> (S)-3-Hydroxytetradecanoyl-CoA. Reaction R04740. No gene is listed for this step.
(7) (S)-3-Hydroxytetradecanoyl-CoA <=> 3-Oxotetradecanoyl-CoA. Reaction R04739. No gene is listed for this step.
(8) 3-Oxotetradecanoyl-CoA <=> Lauroyl-CoA + Acetyl-CoA. Lauroyl-CoA + Acetyl-CoA <=> CoA + 3-Oxotetradecanoyl-CoA (R03858, EC 2.3.1.16). Catalysed by acetyl-CoA acyltransferase: KUF55_07020, KUF55_17805.
(9) Lauroyl-CoA => 2-trans-Dodecenoyl-CoA. Lauroyl-CoA + FAD <=> 2-trans-Dodecenoyl-CoA + FADH2 (R03857, EC 1.3.3.6). Catalysed by acyl-CoA oxidase: KUF55_09605.
(10) 2-trans-Dodecenoyl-CoA <=> (S)-3-Hydroxydodecanoyl-CoA. Reaction R04170. No gene is listed for this step.
(11) (S)-3-Hydroxydodecanoyl-CoA <=> 3-Oxododecanoyl-CoA. Reaction R04741. No gene is listed for this step.
(12) 3-Oxododecanoyl-CoA <=> Decanoyl-CoA + Acetyl-CoA. Decanoyl-CoA + Acetyl-CoA <=> CoA + 3-Oxododecanoyl-CoA (R04742, EC 2.3.1.16). Catalysed by acetyl-CoA acyltransferase: KUF55_07020, KUF55_17805.
(13) Decanoyl-CoA => trans-Dec-2-enoyl-CoA. Decanoyl-CoA + FAD <=> trans-Dec-2-enoyl-CoA + FADH2 (R04754, EC 1.3.3.6). Catalysed by acyl-CoA oxidase: KUF55_09605.
(14) trans-Dec-2-enoyl-CoA <=> (S)-Hydroxydecanoyl-CoA. Reaction R04744. No gene is listed for this step.
(15) (S)-Hydroxydecanoyl-CoA <=> 3-Oxodecanoyl-CoA. Reaction R04743. No gene is listed for this step.
(16) 3-Oxodecanoyl-CoA <=> Octanoyl-CoA + Acetyl-CoA. Octanoyl-CoA + Acetyl-CoA <=> CoA + 3-Oxodecanoyl-CoA (R03778, EC 2.3.1.16). Catalysed by acetyl-CoA acyltransferase: KUF55_07020, KUF55_17805.
(17) Octanoyl-CoA => trans-Oct-2-enoyl-CoA. Octanoyl-CoA + FAD <=> trans-Oct-2-enoyl-CoA + FADH2 (R03777, EC 1.3.3.6). Catalysed by acyl-CoA oxidase: KUF55_09605.
(18) trans-Oct-2-enoyl-CoA <=> (S)-3-Hydroxyoctanoyl-CoA. Reaction R04746. No gene is listed for this step.
(19) (S)-3-Hydroxyoctanoyl-CoA <=> 3-Oxooctanoyl-CoA. Reaction R04745. No gene is listed for this step.
(20) 3-Oxooctanoyl-CoA <=> Hexanoyl-CoA + Acetyl-CoA. Hexanoyl-CoA + Acetyl-CoA <=> CoA + 3-Oxooctanoyl-CoA (R04747, EC 2.3.1.16). Catalysed by acetyl-CoA acyltransferase: KUF55_07020, KUF55_17805.
(21) Hexanoyl-CoA => trans-Hex-2-enoyl-CoA. Hexanoyl-CoA + FAD <=> trans-Hex-2-enoyl-CoA + FADH2 (R04751, EC 1.3.3.6). Catalysed by acyl-CoA oxidase: KUF55_09605.
(22) trans-Hex-2-enoyl-CoA <=> (S)-Hydroxyhexanoyl-CoA. Reaction R04749. No gene is listed for this step.
(23) (S)-Hydroxyhexanoyl-CoA <=> 3-Oxohexanoyl-CoA. Reaction R04748. No gene is listed for this step.
(24) 3-Oxohexanoyl-CoA <=> Butanoyl-CoA + Acetyl-CoA. Acetyl-CoA + Butanoyl-CoA <=> CoA + 3-Oxohexanoyl-CoA (R01177, EC 2.3.1.16, 2.3.1.9). Catalysed by acetyl-CoA C-acetyltransferase: KUF55_08795, KUF55_09595, KUF55_14285, KUF55_17050, KUF55_17855, KUF55_17890; acetyl-CoA acyltransferase: KUF55_07020, KUF55_17805.
(25) Butanoyl-CoA <=> Crotonoyl-CoA. Butanoyl-CoA + FAD <=> FADH2 + Crotonoyl-CoA (R01175, EC 1.3.3.6). Catalysed by acyl-CoA oxidase: KUF55_09605.
(26) Crotonoyl-CoA <=> (S)-3-Hydroxybutanoyl-CoA. Reaction R03026. No gene is listed for this step.
(27) (S)-3-Hydroxybutanoyl-CoA <=> Acetoacetyl-CoA. Reaction R01975. No gene is listed for this step.
(28) Acetoacetyl-CoA <=> Acetyl-CoA. 2 Acetyl-CoA <=> CoA + Acetoacetyl-CoA (R00238, EC 2.3.1.16, 2.3.1.9). Catalysed by acetyl-CoA C-acetyltransferase: KUF55_08795, KUF55_09595, KUF55_14285, KUF55_17050, KUF55_17855, KUF55_17890; acetyl-CoA acyltransferase: KUF55_07020, KUF55_17805.

Fatty acid biosynthesis, initiation (module M00082, partly present)
(1) Acetyl-CoA => Malonyl-CoA. ATP + Acetyl-CoA + HCO3- <=> ADP + Orthophosphate + Malonyl-CoA (R00742, EC 6.4.1.2). Catalysed by acetyl-CoA/propionyl-CoA/long-chain acyl-CoA carboxylase, biotin carboxylase, biotin carboxyl carrier protein: KUF55_04170, KUF55_15040.
(2) Malonyl-CoA => Malonyl-[acyl-carrier protein]. Malonyl-CoA + Acyl-carrier protein <=> CoA + Malonyl-[acyl-carrier protein] (R01626, EC 2.3.1.39). Catalysed by [acyl-carrier-protein] S-malonyltransferase: KUF55_09970.
(3) From the substrate of step 1: Acetyl-CoA => Acetyl-[acyl-carrier protein]. Reaction R01624. No gene is listed for this step.
(4) Acetyl-[acyl-carrier protein] + Malonyl-[acyl-carrier protein] => Acetoacetyl-[acp]. Acetyl-[acyl-carrier protein] + Malonyl-[acyl-carrier protein] <=> Acetoacetyl-[acp] + CO2 + Acyl-carrier protein (R04355, EC 2.3.1.179). Catalysed by 3-oxoacyl-[acyl-carrier-protein] synthase II: fabF (KUF55_09985).
  Alternative to steps 3-4: Acetyl-CoA + Malonyl-[acyl-carrier protein] => Acetoacetyl-[acp]. Acetyl-CoA + Malonyl-[acyl-carrier protein] <=> Acetoacetyl-[acp] + CoA + CO2 (R10707, EC 2.3.1.180). Catalysed by 3-oxoacyl-[acyl-carrier-protein] synthase III: KUF55_05080, KUF55_09975.

Further reactions
  Acetoacetyl-[acp] => (3R)-3-Hydroxybutanoyl-[acyl-carrier protein]. (3R)-3-Hydroxybutanoyl-[acyl-carrier protein] + NADP+ <=> Acetoacetyl-[acp] + NADPH + H+ (R04533, EC 1.1.1.100). Catalysed by 3-oxoacyl-[acyl-carrier protein] reductase: KUF55_09590, KUF55_09745.
  Butyryl-[acp] + Malonyl-[acyl-carrier protein] => 3-Oxohexanoyl-[acp]. Butyryl-[acp] + Malonyl-[acyl-carrier protein] <=> 3-Oxohexanoyl-[acp] + CO2 + Acyl-carrier protein (R04952, EC 2.3.1.179). Catalysed by 3-oxoacyl-[acyl-carrier-protein] synthase II: fabF.
  3-Oxohexanoyl-[acp] => (3R)-3-Hydroxyhexanoyl-[acyl-carrier protein]. (3R)-3-Hydroxyhexanoyl-[acyl-carrier protein] + NADP+ <=> 3-Oxohexanoyl-[acp] + NADPH + H+ (R04953, EC 1.1.1.100). Catalysed by 3-oxoacyl-[acyl-carrier protein] reductase: KUF55_09590, KUF55_09745.
  Hexanoyl-[acp] + Malonyl-[acyl-carrier protein] => 3-Oxooctanoyl-[acp]. Hexanoyl-[acp] + Malonyl-[acyl-carrier protein] <=> 3-Oxooctanoyl-[acp] + CO2 + Acyl-carrier protein (R04957, EC 2.3.1.179). Catalysed by 3-oxoacyl-[acyl-carrier-protein] synthase II: fabF.
  3-Oxooctanoyl-[acp] => (3R)-3-Hydroxyoctanoyl-[acyl-carrier protein]. (3R)-3-Hydroxyoctanoyl-[acyl-carrier protein] + NADP+ <=> 3-Oxooctanoyl-[acp] + NADPH + H+ (R04536, EC 1.1.1.100). Catalysed by 3-oxoacyl-[acyl-carrier protein] reductase: KUF55_09590, KUF55_09745.
  Octanoyl-[acp] + Malonyl-[acyl-carrier protein] => 3-Oxodecanoyl-[acp]. Octanoyl-[acp] + Malonyl-[acyl-carrier protein] <=> 3-Oxodecanoyl-[acp] + CO2 + Acyl-carrier protein (R04960, EC 2.3.1.179). Catalysed by 3-oxoacyl-[acyl-carrier-protein] synthase II: fabF.
  3-Oxodecanoyl-[acp] => (3R)-3-Hydroxydecanoyl-[acyl-carrier protein]. (3R)-3-Hydroxydecanoyl-[acyl-carrier protein] + NADP+ <=> 3-Oxodecanoyl-[acp] + NADPH (R04534, EC 1.1.1.100). Catalysed by 3-oxoacyl-[acyl-carrier protein] reductase: KUF55_09590, KUF55_09745.
  Decanoyl-[acp] + Malonyl-[acyl-carrier protein] => 3-Oxododecanoyl-[acp]. Decanoyl-[acp] + Malonyl-[acyl-carrier protein] <=> 3-Oxododecanoyl-[acp] + CO2 + Acyl-carrier protein (R04963, EC 2.3.1.179). Catalysed by 3-oxoacyl-[acyl-carrier-protein] synthase II: fabF.
  3-Oxododecanoyl-[acp] => (3R)-3-Hydroxydodecanoyl-[acyl-carrier protein]. (3R)-3-Hydroxydodecanoyl-[acyl-carrier protein] + NADP+ <=> 3-Oxododecanoyl-[acp] + NADPH + H+ (R04964, EC 1.1.1.100). Catalysed by 3-oxoacyl-[acyl-carrier protein] reductase: KUF55_09590, KUF55_09745.
  Dodecanoyl-[acyl-carrier protein] + Malonyl-[acyl-carrier protein] => 3-Oxotetradecanoyl-[acp]. Dodecanoyl-[acyl-carrier protein] + Malonyl-[acyl-carrier protein] <=> 3-Oxotetradecanoyl-[acp] + CO2 + Acyl-carrier protein (R04726, EC 2.3.1.179). Catalysed by 3-oxoacyl-[acyl-carrier-protein] synthase II: fabF.
  3-Oxotetradecanoyl-[acp] => (3R)-3-Hydroxytetradecanoyl-[acyl-carrier protein]. (3R)-3-Hydroxytetradecanoyl-[acyl-carrier protein] + NADP+ <=> 3-Oxotetradecanoyl-[acp] + NADPH + H+ (R04566, EC 1.1.1.100). Catalysed by 3-oxoacyl-[acyl-carrier protein] reductase: KUF55_09590, KUF55_09745.
  Tetradecanoyl-[acp] + Malonyl-[acyl-carrier protein] => 3-Oxohexadecanoyl-[acp]. Tetradecanoyl-[acp] + Malonyl-[acyl-carrier protein] <=> 3-Oxohexadecanoyl-[acp] + CO2 + Acyl-carrier protein (R04968, EC 2.3.1.179). Catalysed by 3-oxoacyl-[acyl-carrier-protein] synthase II: fabF.
  3-Oxohexadecanoyl-[acp] => (3R)-3-Hydroxypalmitoyl-[acyl-carrier protein]. (3R)-3-Hydroxypalmitoyl-[acyl-carrier protein] + NADP+ <=> 3-Oxohexadecanoyl-[acp] + NADPH + H+ (R04543, EC 1.1.1.100). Catalysed by 3-oxoacyl-[acyl-carrier protein] reductase: KUF55_09590, KUF55_09745.
  (6Z,9Z,12Z,15Z,18Z,21Z)-Tetracosahexaenoyl-CoA => (2E,6Z,9Z,12Z,15Z,18Z,21Z)-Tetracosaheptaenoyl-CoA. (6Z,9Z,12Z,15Z,18Z,21Z)-Tetracosahexaenoyl-CoA + Oxygen <=> (2E,6Z,9Z,12Z,15Z,18Z,21Z)-Tetracosaheptaenoyl-CoA + Hydrogen peroxide (R07934, EC 1.3.3.6). Catalysed by acyl-CoA oxidase: KUF55_09605.
  (6Z,9Z,12Z,15Z,18Z)-Tetracosapentaenoyl-CoA => (2E,6Z,9Z,12Z,15Z,18Z)-Tetracosahexaenoyl-CoA. (6Z,9Z,12Z,15Z,18Z)-Tetracosapentaenoyl-CoA + Oxygen <=> (2E,6Z,9Z,12Z,15Z,18Z)-Tetracosahexaenoyl-CoA + Hydrogen peroxide (R07950, EC 1.3.3.6). Catalysed by acyl-CoA oxidase: KUF55_09605.
  Hexadecanoic acid => Palmitoyl-CoA. ATP + Hexadecanoic acid + CoA <=> AMP + Palmitoyl-CoA + Diphosphate (R01280, EC 6.2.1.3). Catalysed by long-chain-fatty-acid---CoA ligase: KUF55_06170, KUF55_09015, KUF55_15435, KUF55_18350.
  Hexadecanoyl-[acp] => 3-Oxostearoyl-[acp]. Hexadecanoyl-[acp] + Malonyl-[acyl-carrier protein] <=> 3-Oxostearoyl-[acp] + Acyl-carrier protein + CO2 (R07762, EC 2.3.1.179). Catalysed by 3-oxoacyl-[acyl-carrier-protein] synthase II: fabF.
  3-Oxostearoyl-[acp] => (3R)-3-Hydroxyoctadecanoyl-[acyl-carrier protein]. 3-Oxostearoyl-[acp] + NADPH + H+ <=> (3R)-3-Hydroxyoctadecanoyl-[acyl-carrier protein] + NADP+ (R07763, EC 1.1.1.100). Catalysed by 3-oxoacyl-[acyl-carrier protein] reductase: KUF55_09590, KUF55_09745.

Modules complete in this genome
  beta-Oxidation, acyl-CoA synthesis (M00086)
